One subsystem of The Consensus Genome-Scale Metabolic Model of Yeast (saranicolesousa/S4WC), a genome-scale metabolic model of Saccharomyces cerevisiae S288C: 188 reactions (part 1 of 2).

reaction | equation | compartment | EC | gene rule | PMID
inositol-P-ceramide B' (C24) [Golgi] SLIME rxn | inositol-P-ceramide B' (C24) [Golgi] -> 0.910264 inositol-P-ceramide backbone [Golgi] + 0.284483 C18:0 chain [cytoplasm] + 0.368644 C24:0 chain [cytoplasm] | several | - | - | -
lipid chain pseudoreaction | 0.00808584 C16:0 chain + 0.0237302 C16:1 chain + 0.00226632 C18:0 chain + 0.00870664 C18:1 chain -> lipid chain | cytoplasm | - | - | -
inositol-P-ceramide B' (C26) [Golgi] SLIME rxn | inositol-P-ceramide B' (C26) [Golgi] -> 0.938317 inositol-P-ceramide backbone [Golgi] + 0.284483 C18:0 chain [cytoplasm] + 0.396698 C26:0 chain [cytoplasm] | several | - | - | -
inositol-P-ceramide C (C24) [Golgi] SLIME rxn | inositol-P-ceramide C (C24) [Golgi] -> 0.926263 inositol-P-ceramide backbone [Golgi] + 0.284483 C18:0 chain [cytoplasm] + 0.368644 C24:0 chain [cytoplasm] | several | - | - | -
inositol-P-ceramide C (C26) [Golgi] SLIME rxn | inositol-P-ceramide C (C26) [Golgi] -> 0.954317 inositol-P-ceramide backbone [Golgi] + 0.284483 C18:0 chain [cytoplasm] + 0.396698 C26:0 chain [cytoplasm] | several | - | - | -
inositol-P-ceramide A (C24) [Golgi] SLIME rxn | inositol-P-ceramide A (C24) [Golgi] -> 0.894264 inositol-P-ceramide backbone [Golgi] + 0.284483 C18:0 chain [cytoplasm] + 0.368644 C24:0 chain [cytoplasm] | several | - | - | -
inositol-P-ceramide A (C26) [Golgi] SLIME rxn | inositol-P-ceramide A (C26) [Golgi] -> 0.922318 inositol-P-ceramide backbone [Golgi] + 0.284483 C18:0 chain [cytoplasm] + 0.396698 C26:0 chain [cytoplasm] | several | - | - | -
inositol-P-ceramide B (C24) [Golgi] SLIME rxn | inositol-P-ceramide B (C24) [Golgi] -> 0.910264 inositol-P-ceramide backbone [Golgi] + 0.284483 C18:0 chain [cytoplasm] + 0.368644 C24:0 chain [cytoplasm] | several | - | - | -
inositol-P-ceramide B (C26) [Golgi] SLIME rxn | inositol-P-ceramide B (C26) [Golgi] -> 0.938317 inositol-P-ceramide backbone [Golgi] + 0.284483 C18:0 chain [cytoplasm] + 0.396698 C26:0 chain [cytoplasm] | several | - | - | -
inositol-P-ceramide D (C24) [Golgi] SLIME rxn | inositol-P-ceramide D (C24) [Golgi] -> 0.942262 inositol-P-ceramide backbone [Golgi] + 0.284483 C18:0 chain [cytoplasm] + 0.368644 C24:0 chain [cytoplasm] | several | - | - | -
inositol-P-ceramide D (C26) [Golgi] SLIME rxn | inositol-P-ceramide D (C26) [Golgi] -> 0.970316 inositol-P-ceramide backbone [Golgi] + 0.284483 C18:0 chain [cytoplasm] + 0.396698 C26:0 chain [cytoplasm] | several | - | - | -
inositol phosphomannosylinositol phosphoceramide A (C24) [Golgi] SLIME rxn | inositol phosphomannosylinositol phosphoceramide A (C24) [Golgi] -> 1.29853 inositol phosphomannosylinositol phosphoceramide backbone [Golgi] + 0.284483 C18:0 chain [cytoplasm] + 0.368644 C24:0 chain [cytoplasm] | several | - | - | -
inositol phosphomannosylinositol phosphoceramide A (C26) [Golgi] SLIME rxn | inositol phosphomannosylinositol phosphoceramide A (C26) [Golgi] -> 1.32658 inositol phosphomannosylinositol phosphoceramide backbone [Golgi] + 0.284483 C18:0 chain [cytoplasm] + 0.396698 C26:0 chain [cytoplasm] | several | - | - | -
inositol phosphomannosylinositol phosphoceramide B' (C24) [Golgi] SLIME rxn | inositol phosphomannosylinositol phosphoceramide B' (C24) [Golgi] -> 1.31453 inositol phosphomannosylinositol phosphoceramide backbone [Golgi] + 0.284483 C18:0 chain [cytoplasm] + 0.368644 C24:0 chain [cytoplasm] | several | - | - | -
inositol phosphomannosylinositol phosphoceramide B' (C26) [Golgi] SLIME rxn | inositol phosphomannosylinositol phosphoceramide B' (C26) [Golgi] -> 1.34258 inositol phosphomannosylinositol phosphoceramide backbone [Golgi] + 0.284483 C18:0 chain [cytoplasm] + 0.396698 C26:0 chain [cytoplasm] | several | - | - | -
inositol phosphomannosylinositol phosphoceramide B (C24) [Golgi] SLIME rxn | inositol phosphomannosylinositol phosphoceramide B (C24) [Golgi] -> 1.31453 inositol phosphomannosylinositol phosphoceramide backbone [Golgi] + 0.284483 C18:0 chain [cytoplasm] + 0.368644 C24:0 chain [cytoplasm] | several | - | - | -
inositol phosphomannosylinositol phosphoceramide B (C26) [Golgi] SLIME rxn | inositol phosphomannosylinositol phosphoceramide B (C26) [Golgi] -> 1.34258 inositol phosphomannosylinositol phosphoceramide backbone [Golgi] + 0.284483 C18:0 chain [cytoplasm] + 0.396698 C26:0 chain [cytoplasm] | several | - | - | -
inositol phosphomannosylinositol phosphoceramide C (C24) [Golgi] SLIME rxn | inositol phosphomannosylinositol phosphoceramide C (C24) [Golgi] -> 1.33053 inositol phosphomannosylinositol phosphoceramide backbone [Golgi] + 0.284483 C18:0 chain [cytoplasm] + 0.368644 C24:0 chain [cytoplasm] | several | - | - | -
inositol phosphomannosylinositol phosphoceramide C (C26) [Golgi] SLIME rxn | inositol phosphomannosylinositol phosphoceramide C (C26) [Golgi] -> 1.35858 inositol phosphomannosylinositol phosphoceramide backbone [Golgi] + 0.284483 C18:0 chain [cytoplasm] + 0.396698 C26:0 chain [cytoplasm] | several | - | - | -
inositol phosphomannosylinositol phosphoceramide D (C24) [Golgi] SLIME rxn | inositol phosphomannosylinositol phosphoceramide D (C24) [Golgi] -> 1.34653 inositol phosphomannosylinositol phosphoceramide backbone [Golgi] + 0.284483 C18:0 chain [cytoplasm] + 0.368644 C24:0 chain [cytoplasm] | several | - | - | -
inositol phosphomannosylinositol phosphoceramide D (C26) [Golgi] SLIME rxn | inositol phosphomannosylinositol phosphoceramide D (C26) [Golgi] -> 1.37458 inositol phosphomannosylinositol phosphoceramide backbone [Golgi] + 0.284483 C18:0 chain [cytoplasm] + 0.396698 C26:0 chain [cytoplasm] | several | - | - | -
mannosylinositol phosphorylceramide B' (C24) [Golgi] SLIME rxn | mannosylinositol phosphorylceramide B' (C24) [Golgi] -> 1.07241 mannosylinositol phosphorylceramide backbone [Golgi] + 0.284483 C18:0 chain [cytoplasm] + 0.368644 C24:0 chain [cytoplasm] | several | - | - | -
mannosylinositol phosphorylceramide B' (C26) [Golgi] SLIME rxn | mannosylinositol phosphorylceramide B' (C26) [Golgi] -> 1.10046 mannosylinositol phosphorylceramide backbone [Golgi] + 0.284483 C18:0 chain [cytoplasm] + 0.396698 C26:0 chain [cytoplasm] | several | - | - | -
mannosylinositol phosphorylceramide C (C24) [Golgi] SLIME rxn | mannosylinositol phosphorylceramide C (C24) [Golgi] -> 1.08841 mannosylinositol phosphorylceramide backbone [Golgi] + 0.284483 C18:0 chain [cytoplasm] + 0.368644 C24:0 chain [cytoplasm] | several | - | - | -
mannosylinositol phosphorylceramide C (C26) [Golgi] SLIME rxn | mannosylinositol phosphorylceramide C (C26) [Golgi] -> 1.11646 mannosylinositol phosphorylceramide backbone [Golgi] + 0.284483 C18:0 chain [cytoplasm] + 0.396698 C26:0 chain [cytoplasm] | several | - | - | -
mannosylinositol phosphorylceramide A (C24) [Golgi] SLIME rxn | mannosylinositol phosphorylceramide A (C24) [Golgi] -> 1.05641 mannosylinositol phosphorylceramide backbone [Golgi] + 0.284483 C18:0 chain [cytoplasm] + 0.368644 C24:0 chain [cytoplasm] | several | - | - | -
mannosylinositol phosphorylceramide A (C26) [Golgi] SLIME rxn | mannosylinositol phosphorylceramide A (C26) [Golgi] -> 1.08446 mannosylinositol phosphorylceramide backbone [Golgi] + 0.284483 C18:0 chain [cytoplasm] + 0.396698 C26:0 chain [cytoplasm] | several | - | - | -
mannosylinositol phosphorylceramide B (C24) [Golgi] SLIME rxn | mannosylinositol phosphorylceramide B (C24) [Golgi] -> 1.07241 mannosylinositol phosphorylceramide backbone [Golgi] + 0.284483 C18:0 chain [cytoplasm] + 0.368644 C24:0 chain [cytoplasm] | several | - | - | -
mannosylinositol phosphorylceramide B (C26) [Golgi] SLIME rxn | mannosylinositol phosphorylceramide B (C26) [Golgi] -> 1.10046 mannosylinositol phosphorylceramide backbone [Golgi] + 0.284483 C18:0 chain [cytoplasm] + 0.396698 C26:0 chain [cytoplasm] | several | - | - | -
mannosylinositol phosphorylceramide D (C24) [Golgi] SLIME rxn | mannosylinositol phosphorylceramide D (C24) [Golgi] -> 1.1044 mannosylinositol phosphorylceramide backbone [Golgi] + 0.284483 C18:0 chain [cytoplasm] + 0.368644 C24:0 chain [cytoplasm] | several | - | - | -
mannosylinositol phosphorylceramide D (C26) [Golgi] SLIME rxn | mannosylinositol phosphorylceramide D (C26) [Golgi] -> 1.13246 mannosylinositol phosphorylceramide backbone [Golgi] + 0.284483 C18:0 chain [cytoplasm] + 0.396698 C26:0 chain [cytoplasm] | several | - | - | -
1-phosphatidyl-1D-myo-inositol (1-16:0, 2-16:1) [cytoplasm] SLIME rxn | 1-phosphatidyl-1D-myo-inositol (1-16:0, 2-16:1) -> 0.809028 1-phosphatidyl-1D-myo-inositol backbone + 0.256429 C16:0 chain + 0.254413 C16:1 chain | cytoplasm | - | - | -
lipid backbone pseudoreaction | 0.0069103 1-phosphatidyl-1D-myo-inositol backbone + 0.0265829 ergosterol + 0.0068058 ergosterol ester backbone + 0.0014801 fatty acid backbone + 0.0059508 phosphatidyl-L-serine backbone + 0.025783 phosphatidylcholine backbone + 0.0069293 phosphatidylethanolamine backbone + 0.0068571 triglyceride backbone -> lipid backbone | cytoplasm | - | - | -
1-phosphatidyl-1D-myo-inositol (1-16:1, 2-16:1) [cytoplasm] SLIME rxn | 1-phosphatidyl-1D-myo-inositol (1-16:1, 2-16:1) -> 0.807012 1-phosphatidyl-1D-myo-inositol backbone + 0.508826 C16:1 chain | cytoplasm | - | - | -
1-phosphatidyl-1D-myo-inositol (1-18:0, 2-16:1) [cytoplasm] SLIME rxn | 1-phosphatidyl-1D-myo-inositol (1-18:0, 2-16:1) -> 0.837082 1-phosphatidyl-1D-myo-inositol backbone + 0.254413 C16:1 chain + 0.284483 C18:0 chain | cytoplasm | - | - | -
1-phosphatidyl-1D-myo-inositol (1-18:1, 2-16:1) [cytoplasm] SLIME rxn | 1-phosphatidyl-1D-myo-inositol (1-18:1, 2-16:1) -> 0.835066 1-phosphatidyl-1D-myo-inositol backbone + 0.254413 C16:1 chain + 0.282467 C18:1 chain | cytoplasm | - | - | -
1-phosphatidyl-1D-myo-inositol (1-16:0, 2-18:1) [cytoplasm] SLIME rxn | 1-phosphatidyl-1D-myo-inositol (1-16:0, 2-18:1) -> 0.837082 1-phosphatidyl-1D-myo-inositol backbone + 0.256429 C16:0 chain + 0.282467 C18:1 chain | cytoplasm | - | - | -
1-phosphatidyl-1D-myo-inositol (1-16:1, 2-18:1) [cytoplasm] SLIME rxn | 1-phosphatidyl-1D-myo-inositol (1-16:1, 2-18:1) -> 0.835066 1-phosphatidyl-1D-myo-inositol backbone + 0.254413 C16:1 chain + 0.282467 C18:1 chain | cytoplasm | - | - | -
1-phosphatidyl-1D-myo-inositol (1-18:0, 2-18:1) [cytoplasm] SLIME rxn | 1-phosphatidyl-1D-myo-inositol (1-18:0, 2-18:1) -> 0.865136 1-phosphatidyl-1D-myo-inositol backbone + 0.284483 C18:0 chain + 0.282467 C18:1 chain | cytoplasm | - | - | -
1-phosphatidyl-1D-myo-inositol (1-18:1, 2-18:1) [cytoplasm] SLIME rxn | 1-phosphatidyl-1D-myo-inositol (1-18:1, 2-18:1) -> 0.86312 1-phosphatidyl-1D-myo-inositol backbone + 0.564934 C18:1 chain | cytoplasm | - | - | -
ergosteryl palmitoleate [endoplasmic reticulum membrane] SLIME rxn | ergosteryl palmitoleate [endoplasmic reticulum membrane] -> 0.633054 ergosterol ester backbone [endoplasmic reticulum membrane] + 0.254413 C16:1 chain [cytoplasm] | several | - | - | -
ergosteryl oleate [endoplasmic reticulum membrane] SLIME rxn | ergosteryl oleate [endoplasmic reticulum membrane] -> 0.661108 ergosterol ester backbone [endoplasmic reticulum membrane] + 0.282467 C18:1 chain [cytoplasm] | several | - | - | -
palmitate [cytoplasm] SLIME rxn | H+ + palmitate -> 0.255421 fatty acid backbone + 0.256429 C16:0 chain | cytoplasm | - | - | -
palmitoleate [cytoplasm] SLIME rxn | H+ + palmitoleate -> 0.253405 fatty acid backbone + 0.254413 C16:1 chain | cytoplasm | - | - | -
stearate [cytoplasm] SLIME rxn | H+ + stearate -> 0.283475 fatty acid backbone + 0.284483 C18:0 chain | cytoplasm | - | - | -
oleate [cytoplasm] SLIME rxn | H+ + oleate -> 0.281459 fatty acid backbone + 0.282467 C18:1 chain | cytoplasm | - | - | -
phosphatidyl-L-serine (1-16:0, 2-16:1) [endoplasmic reticulum membrane] SLIME rxn | phosphatidyl-L-serine (1-16:0, 2-16:1) [endoplasmic reticulum membrane] -> 0.733964 phosphatidyl-L-serine backbone [endoplasmic reticulum membrane] + 0.256429 C16:0 chain [cytoplasm] + 0.254413 C16:1 chain [cytoplasm] | several | - | - | -
phosphatidyl-L-serine (1-16:1, 2-16:1) [endoplasmic reticulum membrane] SLIME rxn | phosphatidyl-L-serine (1-16:1, 2-16:1) [endoplasmic reticulum membrane] -> 0.731948 phosphatidyl-L-serine backbone [endoplasmic reticulum membrane] + 0.508826 C16:1 chain [cytoplasm] | several | - | - | -
phosphatidyl-L-serine (1-18:0, 2-16:1) [endoplasmic reticulum membrane] SLIME rxn | phosphatidyl-L-serine (1-18:0, 2-16:1) [endoplasmic reticulum membrane] -> 0.762018 phosphatidyl-L-serine backbone [endoplasmic reticulum membrane] + 0.254413 C16:1 chain [cytoplasm] + 0.284483 C18:0 chain [cytoplasm] | several | - | - | -
phosphatidyl-L-serine (1-18:1, 2-16:1) [endoplasmic reticulum membrane] SLIME rxn | phosphatidyl-L-serine (1-18:1, 2-16:1) [endoplasmic reticulum membrane] -> 0.760002 phosphatidyl-L-serine backbone [endoplasmic reticulum membrane] + 0.254413 C16:1 chain [cytoplasm] + 0.282467 C18:1 chain [cytoplasm] | several | - | - | -
phosphatidyl-L-serine (1-16:0, 2-18:1) [endoplasmic reticulum membrane] SLIME rxn | phosphatidyl-L-serine (1-16:0, 2-18:1) [endoplasmic reticulum membrane] -> 0.762018 phosphatidyl-L-serine backbone [endoplasmic reticulum membrane] + 0.256429 C16:0 chain [cytoplasm] + 0.282467 C18:1 chain [cytoplasm] | several | - | - | -
phosphatidyl-L-serine (1-16:1, 2-18:1) [endoplasmic reticulum membrane] SLIME rxn | phosphatidyl-L-serine (1-16:1, 2-18:1) [endoplasmic reticulum membrane] -> 0.760002 phosphatidyl-L-serine backbone [endoplasmic reticulum membrane] + 0.254413 C16:1 chain [cytoplasm] + 0.282467 C18:1 chain [cytoplasm] | several | - | - | -
phosphatidyl-L-serine (1-18:0, 2-18:1) [endoplasmic reticulum membrane] SLIME rxn | phosphatidyl-L-serine (1-18:0, 2-18:1) [endoplasmic reticulum membrane] -> 0.790072 phosphatidyl-L-serine backbone [endoplasmic reticulum membrane] + 0.284483 C18:0 chain [cytoplasm] + 0.282467 C18:1 chain [cytoplasm] | several | - | - | -
phosphatidyl-L-serine (1-18:1, 2-18:1) [endoplasmic reticulum membrane] SLIME rxn | phosphatidyl-L-serine (1-18:1, 2-18:1) [endoplasmic reticulum membrane] -> 0.788056 phosphatidyl-L-serine backbone [endoplasmic reticulum membrane] + 0.564934 C18:1 chain [cytoplasm] | several | - | - | -
phosphatidylcholine (1-16:0, 2-16:1) [endoplasmic reticulum membrane] SLIME rxn | phosphatidylcholine (1-16:0, 2-16:1) [endoplasmic reticulum membrane] -> 0.732035 phosphatidylcholine backbone [endoplasmic reticulum membrane] + 0.256429 C16:0 chain [cytoplasm] + 0.254413 C16:1 chain [cytoplasm] | several | - | - | -
phosphatidylcholine (1-16:1, 2-16:1) [endoplasmic reticulum membrane] SLIME rxn | phosphatidylcholine (1-16:1, 2-16:1) [endoplasmic reticulum membrane] -> 0.730019 phosphatidylcholine backbone [endoplasmic reticulum membrane] + 0.508826 C16:1 chain [cytoplasm] | several | - | - | -
phosphatidylcholine (1-18:0, 2-16:1) [endoplasmic reticulum membrane] SLIME rxn | phosphatidylcholine (1-18:0, 2-16:1) [endoplasmic reticulum membrane] -> 0.744089 phosphatidylcholine backbone [endoplasmic reticulum membrane] + 0.254413 C16:1 chain [cytoplasm] + 0.284483 C18:0 chain [cytoplasm] | several | - | - | -
phosphatidylcholine (1-18:1, 2-16:1) [endoplasmic reticulum membrane] SLIME rxn | phosphatidylcholine (1-18:1, 2-16:1) [endoplasmic reticulum membrane] -> 0.742074 phosphatidylcholine backbone [endoplasmic reticulum membrane] + 0.254413 C16:1 chain [cytoplasm] + 0.282467 C18:1 chain [cytoplasm] | several | - | - | -
phosphatidylcholine (1-16:0, 2-18:1) [endoplasmic reticulum membrane] SLIME rxn | phosphatidylcholine (1-16:0, 2-18:1) [endoplasmic reticulum membrane] -> 0.760089 phosphatidylcholine backbone [endoplasmic reticulum membrane] + 0.256429 C16:0 chain [cytoplasm] + 0.282467 C18:1 chain [cytoplasm] | several | - | - | -
phosphatidylcholine (1-16:1, 2-18:1) [endoplasmic reticulum membrane] SLIME rxn | phosphatidylcholine (1-16:1, 2-18:1) [endoplasmic reticulum membrane] -> 0.758073 phosphatidylcholine backbone [endoplasmic reticulum membrane] + 0.254413 C16:1 chain [cytoplasm] + 0.282467 C18:1 chain [cytoplasm] | several | - | - | -
phosphatidylcholine (1-18:0, 2-18:1) [endoplasmic reticulum membrane] SLIME rxn | phosphatidylcholine (1-18:0, 2-18:1) [endoplasmic reticulum membrane] -> 0.772143 phosphatidylcholine backbone [endoplasmic reticulum membrane] + 0.284483 C18:0 chain [cytoplasm] + 0.282467 C18:1 chain [cytoplasm] | several | - | - | -
phosphatidylcholine (1-18:1, 2-18:1) [endoplasmic reticulum membrane] SLIME rxn | phosphatidylcholine (1-18:1, 2-18:1) [endoplasmic reticulum membrane] -> 0.770127 phosphatidylcholine backbone [endoplasmic reticulum membrane] + 0.564934 C18:1 chain [cytoplasm] | several | - | - | -
phosphatidylethanolamine (1-16:0, 2-16:1) [endoplasmic reticulum membrane] SLIME rxn | phosphatidylethanolamine (1-16:0, 2-16:1) [endoplasmic reticulum membrane] -> 0.689954 phosphatidylethanolamine backbone [endoplasmic reticulum membrane] + 0.256429 C16:0 chain [cytoplasm] + 0.254413 C16:1 chain [cytoplasm] | several | - | - | -
phosphatidylethanolamine (1-16:1, 2-16:1) [endoplasmic reticulum membrane] SLIME rxn | phosphatidylethanolamine (1-16:1, 2-16:1) [endoplasmic reticulum membrane] -> 0.687939 phosphatidylethanolamine backbone [endoplasmic reticulum membrane] + 0.508826 C16:1 chain [cytoplasm] | several | - | - | -
phosphatidylethanolamine (1-18:0, 2-16:1) [endoplasmic reticulum membrane] SLIME rxn | phosphatidylethanolamine (1-18:0, 2-16:1) [endoplasmic reticulum membrane] -> 0.718008 phosphatidylethanolamine backbone [endoplasmic reticulum membrane] + 0.254413 C16:1 chain [cytoplasm] + 0.284483 C18:0 chain [cytoplasm] | several | - | - | -
phosphatidylethanolamine (1-18:1, 2-16:1) [endoplasmic reticulum membrane] SLIME rxn | phosphatidylethanolamine (1-18:1, 2-16:1) [endoplasmic reticulum membrane] -> 0.715992 phosphatidylethanolamine backbone [endoplasmic reticulum membrane] + 0.254413 C16:1 chain [cytoplasm] + 0.282467 C18:1 chain [cytoplasm] | several | - | - | -
phosphatidylethanolamine (1-16:0, 2-18:1) [endoplasmic reticulum membrane] SLIME rxn | phosphatidylethanolamine (1-16:0, 2-18:1) [endoplasmic reticulum membrane] -> 0.718008 phosphatidylethanolamine backbone [endoplasmic reticulum membrane] + 0.256429 C16:0 chain [cytoplasm] + 0.282467 C18:1 chain [cytoplasm] | several | - | - | -
phosphatidylethanolamine (1-16:1, 2-18:1) [endoplasmic reticulum membrane] SLIME rxn | phosphatidylethanolamine (1-16:1, 2-18:1) [endoplasmic reticulum membrane] -> 0.715992 phosphatidylethanolamine backbone [endoplasmic reticulum membrane] + 0.254413 C16:1 chain [cytoplasm] + 0.282467 C18:1 chain [cytoplasm] | several | - | - | -
phosphatidylethanolamine (1-18:0, 2-18:1) [endoplasmic reticulum membrane] SLIME rxn | phosphatidylethanolamine (1-18:0, 2-18:1) [endoplasmic reticulum membrane] -> 0.746062 phosphatidylethanolamine backbone [endoplasmic reticulum membrane] + 0.284483 C18:0 chain [cytoplasm] + 0.282467 C18:1 chain [cytoplasm] | several | - | - | -
phosphatidylethanolamine (1-18:1, 2-18:1) [endoplasmic reticulum membrane] SLIME rxn | phosphatidylethanolamine (1-18:1, 2-18:1) [endoplasmic reticulum membrane] -> 0.744046 phosphatidylethanolamine backbone [endoplasmic reticulum membrane] + 0.564934 C18:1 chain [cytoplasm] | several | - | - | -
triglyceride (1-16:0, 2-16:1, 3-16:0) [endoplasmic reticulum membrane] SLIME rxn | triglyceride (1-16:0, 2-16:1, 3-16:0) [endoplasmic reticulum membrane] -> 0.80532 triglyceride backbone [endoplasmic reticulum membrane] + 0.512858 C16:0 chain [cytoplasm] + 0.254413 C16:1 chain [cytoplasm] | several | - | - | -
triglyceride (1-16:0, 2-18:1, 3-16:0) [endoplasmic reticulum membrane] SLIME rxn | triglyceride (1-16:0, 2-18:1, 3-16:0) [endoplasmic reticulum membrane] -> 0.833373 triglyceride backbone [endoplasmic reticulum membrane] + 0.512858 C16:0 chain [cytoplasm] + 0.282467 C18:1 chain [cytoplasm] | several | - | - | -
triglyceride (1-16:1, 2-16:1, 3-16:0) [endoplasmic reticulum membrane] SLIME rxn | triglyceride (1-16:1, 2-16:1, 3-16:0) [endoplasmic reticulum membrane] -> 0.803304 triglyceride backbone [endoplasmic reticulum membrane] + 0.256429 C16:0 chain [cytoplasm] + 0.508826 C16:1 chain [cytoplasm] | several | - | - | -
triglyceride (1-16:1, 2-18:1, 3-16:0) [endoplasmic reticulum membrane] SLIME rxn | triglyceride (1-16:1, 2-18:1, 3-16:0) [endoplasmic reticulum membrane] -> 0.831358 triglyceride backbone [endoplasmic reticulum membrane] + 0.256429 C16:0 chain [cytoplasm] + 0.254413 C16:1 chain [cytoplasm] + 0.282467 C18:1 chain [cytoplasm] | several | - | - | -
triglyceride (1-18:0, 2-16:1, 3-16:0) [endoplasmic reticulum membrane] SLIME rxn | triglyceride (1-18:0, 2-16:1, 3-16:0) [endoplasmic reticulum membrane] -> 0.833373 triglyceride backbone [endoplasmic reticulum membrane] + 0.256429 C16:0 chain [cytoplasm] + 0.254413 C16:1 chain [cytoplasm] + 0.284483 C18:0 chain [cytoplasm] | several | - | - | -
triglyceride (1-18:0, 2-18:1, 3-16:0) [endoplasmic reticulum membrane] SLIME rxn | triglyceride (1-18:0, 2-18:1, 3-16:0) [endoplasmic reticulum membrane] -> 0.861427 triglyceride backbone [endoplasmic reticulum membrane] + 0.256429 C16:0 chain [cytoplasm] + 0.284483 C18:0 chain [cytoplasm] + 0.282467 C18:1 chain [cytoplasm] | several | - | - | -
triglyceride (1-18:1, 2-16:1, 3-16:0) [endoplasmic reticulum membrane] SLIME rxn | triglyceride (1-18:1, 2-16:1, 3-16:0) [endoplasmic reticulum membrane] -> 0.831358 triglyceride backbone [endoplasmic reticulum membrane] + 0.256429 C16:0 chain [cytoplasm] + 0.254413 C16:1 chain [cytoplasm] + 0.282467 C18:1 chain [cytoplasm] | several | - | - | -
triglyceride (1-18:1, 2-18:1, 3-16:0) [endoplasmic reticulum membrane] SLIME rxn | triglyceride (1-18:1, 2-18:1, 3-16:0) [endoplasmic reticulum membrane] -> 0.859411 triglyceride backbone [endoplasmic reticulum membrane] + 0.256429 C16:0 chain [cytoplasm] + 0.564934 C18:1 chain [cytoplasm] | several | - | - | -
triglyceride (1-16:0, 2-16:1, 3-16:1) [endoplasmic reticulum membrane] SLIME rxn | triglyceride (1-16:0, 2-16:1, 3-16:1) [endoplasmic reticulum membrane] -> 0.803304 triglyceride backbone [endoplasmic reticulum membrane] + 0.256429 C16:0 chain [cytoplasm] + 0.508826 C16:1 chain [cytoplasm] | several | - | - | -
triglyceride (1-16:0, 2-18:1, 3-16:1) [endoplasmic reticulum membrane] SLIME rxn | triglyceride (1-16:0, 2-18:1, 3-16:1) [endoplasmic reticulum membrane] -> 0.831358 triglyceride backbone [endoplasmic reticulum membrane] + 0.256429 C16:0 chain [cytoplasm] + 0.254413 C16:1 chain [cytoplasm] + 0.282467 C18:1 chain [cytoplasm] | several | - | - | -
triglyceride (1-16:1, 2-16:1, 3-16:1) [endoplasmic reticulum membrane] SLIME rxn | triglyceride (1-16:1, 2-16:1, 3-16:1) [endoplasmic reticulum membrane] -> 0.801288 triglyceride backbone [endoplasmic reticulum membrane] + 0.763239 C16:1 chain [cytoplasm] | several | - | - | -
triglyceride (1-16:1, 2-18:1, 3-16:1) [endoplasmic reticulum membrane] SLIME rxn | triglyceride (1-16:1, 2-18:1, 3-16:1) [endoplasmic reticulum membrane] -> 0.829342 triglyceride backbone [endoplasmic reticulum membrane] + 0.508826 C16:1 chain [cytoplasm] + 0.282467 C18:1 chain [cytoplasm] | several | - | - | -
triglyceride (1-18:0, 2-16:1, 3-16:1) [endoplasmic reticulum membrane] SLIME rxn | triglyceride (1-18:0, 2-16:1, 3-16:1) [endoplasmic reticulum membrane] -> 0.831358 triglyceride backbone [endoplasmic reticulum membrane] + 0.508826 C16:1 chain [cytoplasm] + 0.284483 C18:0 chain [cytoplasm] | several | - | - | -
triglyceride (1-18:0, 2-18:1, 3-16:1) [endoplasmic reticulum membrane] SLIME rxn | triglyceride (1-18:0, 2-18:1, 3-16:1) [endoplasmic reticulum membrane] -> 0.859411 triglyceride backbone [endoplasmic reticulum membrane] + 0.254413 C16:1 chain [cytoplasm] + 0.284483 C18:0 chain [cytoplasm] + 0.282467 C18:1 chain [cytoplasm] | several | - | - | -
triglyceride (1-18:1, 2-16:1, 3-16:1) [endoplasmic reticulum membrane] SLIME rxn | triglyceride (1-18:1, 2-16:1, 3-16:1) [endoplasmic reticulum membrane] -> 0.829342 triglyceride backbone [endoplasmic reticulum membrane] + 0.508826 C16:1 chain [cytoplasm] + 0.282467 C18:1 chain [cytoplasm] | several | - | - | -
triglyceride (1-18:1, 2-18:1, 3-16:1) [endoplasmic reticulum membrane] SLIME rxn | triglyceride (1-18:1, 2-18:1, 3-16:1) [endoplasmic reticulum membrane] -> 0.857395 triglyceride backbone [endoplasmic reticulum membrane] + 0.254413 C16:1 chain [cytoplasm] + 0.564934 C18:1 chain [cytoplasm] | several | - | - | -
triglyceride (1-16:0, 2-16:1, 3-18:0) [endoplasmic reticulum membrane] SLIME rxn | triglyceride (1-16:0, 2-16:1, 3-18:0) [endoplasmic reticulum membrane] -> 0.833373 triglyceride backbone [endoplasmic reticulum membrane] + 0.256429 C16:0 chain [cytoplasm] + 0.254413 C16:1 chain [cytoplasm] + 0.284483 C18:0 chain [cytoplasm] | several | - | - | -
triglyceride (1-16:0, 2-18:1, 3-18:0) [endoplasmic reticulum membrane] SLIME rxn | triglyceride (1-16:0, 2-18:1, 3-18:0) [endoplasmic reticulum membrane] -> 0.861427 triglyceride backbone [endoplasmic reticulum membrane] + 0.256429 C16:0 chain [cytoplasm] + 0.284483 C18:0 chain [cytoplasm] + 0.282467 C18:1 chain [cytoplasm] | several | - | - | -
triglyceride (1-16:1, 2-16:1, 3-18:0) [endoplasmic reticulum membrane] SLIME rxn | triglyceride (1-16:1, 2-16:1, 3-18:0) [endoplasmic reticulum membrane] -> 0.831358 triglyceride backbone [endoplasmic reticulum membrane] + 0.508826 C16:1 chain [cytoplasm] + 0.284483 C18:0 chain [cytoplasm] | several | - | - | -
triglyceride (1-16:1, 2-18:1, 3-18:0) [endoplasmic reticulum membrane] SLIME rxn | triglyceride (1-16:1, 2-18:1, 3-18:0) [endoplasmic reticulum membrane] -> 0.859411 triglyceride backbone [endoplasmic reticulum membrane] + 0.254413 C16:1 chain [cytoplasm] + 0.284483 C18:0 chain [cytoplasm] + 0.282467 C18:1 chain [cytoplasm] | several | - | - | -
triglyceride (1-18:0, 2-16:1, 3-18:0) [endoplasmic reticulum membrane] SLIME rxn | triglyceride (1-18:0, 2-16:1, 3-18:0) [endoplasmic reticulum membrane] -> 0.861427 triglyceride backbone [endoplasmic reticulum membrane] + 0.254413 C16:1 chain [cytoplasm] + 0.568965 C18:0 chain [cytoplasm] | several | - | - | -
triglyceride (1-18:0, 2-18:1, 3-18:0) [endoplasmic reticulum membrane] SLIME rxn | triglyceride (1-18:0, 2-18:1, 3-18:0) [endoplasmic reticulum membrane] -> 0.889481 triglyceride backbone [endoplasmic reticulum membrane] + 0.568965 C18:0 chain [cytoplasm] + 0.282467 C18:1 chain [cytoplasm] | several | - | - | -
triglyceride (1-18:1, 2-16:1, 3-18:0) [endoplasmic reticulum membrane] SLIME rxn | triglyceride (1-18:1, 2-16:1, 3-18:0) [endoplasmic reticulum membrane] -> 0.859411 triglyceride backbone [endoplasmic reticulum membrane] + 0.254413 C16:1 chain [cytoplasm] + 0.284483 C18:0 chain [cytoplasm] + 0.282467 C18:1 chain [cytoplasm] | several | - | - | -
triglyceride (1-18:1, 2-18:1, 3-18:0) [endoplasmic reticulum membrane] SLIME rxn | triglyceride (1-18:1, 2-18:1, 3-18:0) [endoplasmic reticulum membrane] -> 0.887465 triglyceride backbone [endoplasmic reticulum membrane] + 0.284483 C18:0 chain [cytoplasm] + 0.564934 C18:1 chain [cytoplasm] | several | - | - | -
triglyceride (1-16:0, 2-16:1, 3-18:1) [endoplasmic reticulum membrane] SLIME rxn | triglyceride (1-16:0, 2-16:1, 3-18:1) [endoplasmic reticulum membrane] -> 0.831358 triglyceride backbone [endoplasmic reticulum membrane] + 0.256429 C16:0 chain [cytoplasm] + 0.254413 C16:1 chain [cytoplasm] + 0.282467 C18:1 chain [cytoplasm] | several | - | - | -
triglyceride (1-16:0, 2-18:1, 3-18:1) [endoplasmic reticulum membrane] SLIME rxn | triglyceride (1-16:0, 2-18:1, 3-18:1) [endoplasmic reticulum membrane] -> 0.859411 triglyceride backbone [endoplasmic reticulum membrane] + 0.256429 C16:0 chain [cytoplasm] + 0.564934 C18:1 chain [cytoplasm] | several | - | - | -

Subsystem: SLIME reaction